Reactions with no subsystem in Methylomonas koyamae
Subsystem of mko_add_from_modelseed (xinlia/BuildGEM), a genome-scale metabolic model of Methylomonas koyamae. It holds 9 reactions.

1. acyl-[acyl-carrier-protein]:NAD+ oxidoreductase (rxn05994_c0), EC 1.3.1.9
   Acyl-[acyl-carrier protein] + NAD <-> trans-2,3-Dehydroacyl-[acyl-carrier protein] + NADH + H+  (cytosol)

2. Acyl-[acyl-carrier-protein]:malonyl-[acyl-carrier-protein] C-acyltransferase (decarboxylating) (rxn06238_c0), EC 2.3.1.41
   Malonyl-acyl-carrierprotein- + Acyl-[acyl-carrier protein] -> CO2 + ACP + 3-Oxoacyl-[acyl-carrier protein]  (cytosol)

3. GramNegativeBiomass auto biomass (bio1_biomass)
   0.00280616 Cu2+ + 0.010648 Dianteisoheptadecanoylphosphatidylglycerol + 0.00280616 2-Demethylmenaquinone 8 + 0.0250106 core oligosaccharide lipid A + 0.010648 Phosphatidylglycerol dioctadecanoyl + 0.00280616 Menaquinone 8 + DNA replication + 0.0250106 Peptidoglycan polymer (n subunits) + 0.010648 Dianteisoheptadecanoylphosphatidylethanolamine + 0.010648 phosphatidylethanolamine dioctadecanoyl + 0.00280616 Mn2+ + Protein biosynthesis + 0.00280616 Pyridoxal phosphate + 0.010648 Diisoheptadecanoylphosphatidylethanolamine + 0.010648 Stearoylcardiolipin (B. subtilis) + 0.010648 Diisoheptadecanoylphosphatidylglycerol + 0.00280616 Ca2+ + 0.010648 Anteisoheptadecanoylcardiolipin (B. subtilis) + 0.00280616 Zn2+ + 0.00280616 Ubiquinone-8 + 0.00280616 Mg + 0.00280616 K+ + 0.010648 Isoheptadecanoylcardiolipin (B. subtilis) + 0.00280616 Cl- + RNA transcription + 40.1102 ATP + 0.0841036 CTP + 0.0761465 L-Cysteine + 0.0792636 L-Histidine + 0.00280616 Putrescine + 0.00280616 BIOT + 0.0250106 Bactoprenyl diphosphate + 0.154519 L-Phenylalanine + 0.200831 L-Asparagine + 0.427934 L-Alanine + 0.00280616 Siroheme + 0.352233 L-Valine + 0.00280616 GSH + 0.219088 L-Glutamine + 0.00280616 FAD + 0.00280616 Spermidine + 0.00280616 NADP + 0.246697 L-Arginine + 0.0472019 L-Tryptophan + 0.00280616 Sulfate + 0.179456 L-Serine + 0.0179741 dGTP + 0.00280616 Tetrahydrofolate + 0.00280616 ACP + 0.375389 L-Leucine + 0.00280616 FMN + 0.0140653 TTP + 0.0179741 dCTP + 0.00280616 NAD + 0.00280616 Fe2+ + 0.00280616 5-Methyltetrahydrofolate + 0.00280616 Co2+ + 0.0908319 UTP + 0.00280616 10-Formyltetrahydrofolate + 0.00280616 fe3 + 35.5403 H2O + 0.219088 L-Glutamate + 0.127801 L-Methionine + 0.135407 GTP + 0.00280616 UDP-N-acetylglucosamine + 0.00280616 Calomide + 0.50987 Glycine + 0.0140653 dATP + 0.211073 L-Threonine + 0.120677 L-Tyrosine + 0.00280616 Heme + 0.184355 L-Proline + 0.285438 L-Lysine + 0.00280616 Riboflavin + 0.00280616 CoA + 0.00280616 S-Adenosyl-L-methionine + 0.241799 L-Isoleucine + 0.200831 L-Aspartate + 0.00280616 TPP -> 0.0250106 Peptidoglycan polymer (n-1 subunits) + Biomass + 39.9972 Phosphate + 0.00280616 Cobinamide + 0.00280616 apo-ACP + 40 ADP + 0.00280616 Dimethylbenzimidazole + 40 H+ + 0.484597 PPi  (cytosol)

4. Long-chain carboxylate:CoA ligase (AMP-forming) (rxn05830_c0), EC 6.2.1.3
   Long-chain carboxylate + ATP + CoA -> Acyl-CoA + PPi + AMP  (cytosol)

5. ATP:D-fructose 6-phosphotransferase (rxn00547_c0), EC 2.7.1.1, 2.7.1.4
   ATP + D-Fructose -> ADP + H+ + D-fructose-6-phosphate  (cytosol)

6. D-glucose-6-phosphate aldose-ketose-isomerase (rxn00558_c0), EC 5.3.1.9
   D-glucose-6-phosphate <-> D-fructose-6-phosphate  (cytosol)

7. ATP:N-acetyl-D-glucosamine 1-phosphotransferase (rxn13990_c0), EC 2.7.1.162
   ATP + N-Acetyl-D-glucosamine -> ADP + H+ + N-Acetyl-D-glucosamine1-phosphate  (cytosol)

8. 4a-hydroxytetrahydrobiopterin hydro-lyase (rxn03236_c0), EC 4.2.1.96
   4a-Hydroxytetrahydrobiopterin -> Dihydrobiopterin + H2O  (cytosol)

9. 5,6,7,8-Tetrahydrobiopterin:NADP+ oxidoreductase (rxn01323_c0), EC 1.5.1.33
   Tetrahydrobiopterin + 2 NADP -> Biopterin + 2 NADPH + 2 H+  (cytosol)